iECH74115_1262 (pascalaldo/bigg_models_data): Transport
Organism: an organism or community that the file does not name
23 reactions and 20 genes.
The model file names no subsystems; reactions are grouped by the subsystem or pathway that their identifiers have in BiGG, VMH, KEGG or MetaCyc, so a group may be only a fragment of its pathway.

reaction | equation | compartment | EC | gene rule | PMID
D-lactate transport via diffusion (extracellular to periplasm) | D-Lactate [extracellular space] ⇌ D-Lactate [periplasm] | several | - | ECH74115_0286 or ECH74115_1090 or ECH74115_3353 | -
D-lactate transport via proton symport (periplasm) | H+ [periplasm] + D-Lactate [periplasm] ⇌ H+ [cytosol] + D-Lactate [cytosol] | several | - | ECH74115_4976 | -
DsbA protein reoxidation reaction (aerobic) | periplasmic protein disulfide isomerase I (reduced) [periplasm] + Ubiquinone-8 [cytosol] → periplasmic protein disulfide isomerase I (oxidized) [periplasm] + Ubiquinol-8 [cytosol] | several | - | ECH74115_5300 and ECH74115_1672 | -
DsbA protein reoxidation reaction (anaerobic) | periplasmic protein disulfide isomerase I (reduced) [periplasm] + Menaquinone 8 [cytosol] → periplasmic protein disulfide isomerase I (oxidized) [periplasm] + Menaquinol 8 [cytosol] | several | - | ECH74115_5300 and ECH74115_1672 | -
D-glucose transport via diffusion (extracellular to periplasm) irreversible | D-Glucose [extracellular space] → D-Glucose [periplasm] | several | - | ECH74115_5517 | -
L-lactate transport via diffusion (extracellular to periplasm) | L-Lactate [extracellular space] ⇌ L-Lactate [periplasm] | several | - | ECH74115_1090 or ECH74115_3353 or ECH74115_0286 | -
L-lactate reversible transport via proton symport (periplasm) | H+ [periplasm] + L-Lactate [periplasm] ⇌ H+ [cytosol] + L-Lactate [cytosol] | several | - | ECH74115_4976 | -
Enterobactin secretion | Enterochelin [periplasm] + H+ [periplasm] → Enterochelin [extracellular space] + H+ [cytosol] | several | - | ECH74115_4349 | -
Octadecenoate transport via proton symport | H+ [periplasm] + octadecenoate (n-C18:1) [periplasm] → H+ [cytosol] + octadecenoate (n-C18:1) [cytosol] | several | - | ECH74115_3490 | -
betaine (glycine betaine) transport in/out via proton symport | Glycine betaine [periplasm] + H+ [periplasm] ⇌ Glycine betaine [cytosol] + H+ [cytosol] | several | - | ECH74115_5624 | -
Hexadecanoate transport via proton symport | H+ [periplasm] + Hexadecanoate (n-C16:0) [periplasm] → H+ [cytosol] + Hexadecanoate (n-C16:0) [cytosol] | several | - | ECH74115_3487 | -
1-deoxy-d-xyluose transport | 1-deoxy-D-xylulose [extracellular space] ⇌ 1-deoxy-D-xylulose [periplasm] | several | - | ECH74115_0286 or ECH74115_3353 | -
Chitobiose transport via PTS | Chitobiose [periplasm] + Phosphoenolpyruvate [cytosol] → chitobiose-6-phosphate [cytosol] + Pyruvate [cytosol] | several | - | ECH74115_2454 and ECH74115_2456 and ECH74115_2455 and ECH74115_3646 and ECH74115_3647 | - Closed in the default model.
Nicotinamide riboside transport | N-Ribosylnicotinamide [periplasm] → N-Ribosylnicotinamide [cytosol] | several | - | ECH74115_0854 | -
Octadecanoate transport via proton symport | H+ [periplasm] + octadecanoate (n-C18:0) [periplasm] → H+ [cytosol] + octadecanoate (n-C18:0) [cytosol] | several | - | ECH74115_3490 | -
L-gulonate transport | L-gulonate [extracellular space] ⇌ L-gulonate [periplasm] | several | - | ECH74115_0286 or ECH74115_3353 | -
Tetradecanoate transport via proton symport | H+ [periplasm] + tetradecanoate (n-C14:0) [periplasm] → H+ [cytosol] + tetradecanoate (n-C14:0) [cytosol] | several | - | ECH74115_3492 | -
Dodecanoate transport via proton symport | Dodecanoate (n-C12:0) [periplasm] + H+ [periplasm] → Dodecanoate (n-C12:0) [cytosol] + H+ [cytosol] | several | - | ECH74115_3492 | -
myo-inositol transport | H+ [periplasm] + myo-Inositol [periplasm] → H+ [cytosol] + myo-Inositol [cytosol] | several | - | - | -
tricarballylate transport into periplasm | tricarballylate [extracellular space] → tricarballylate [periplasm] | several | - | - | -
L-leucine transport in via sodium symport | L-Leucine [periplasm] + Sodium [periplasm] ⇌ L-Leucine [cytosol] + Sodium [cytosol] | several | - | ECH74115_0478 | -
4-hydroxy-L-threonine transport | 4-Hydroxy-L-threonine [extracellular space] ⇌ 4-Hydroxy-L-threonine [periplasm] | several | - | ECH74115_0286 or ECH74115_3353 | -
agmatine/putrescine antiporter (periplasm) | Agmatine [periplasm] + Putrescine [cytosol] ⇌ Agmatine [cytosol] + Putrescine [periplasm] | several | - | ECH74115_0657 | -

Genes: ECH74115_4976, ECH74115_0286, ECH74115_1090, ECH74115_3353, ECH74115_5300, ECH74115_1672, ECH74115_5517, ECH74115_4349, ECH74115_3490, ECH74115_5624, ECH74115_3487, ECH74115_2454, ECH74115_2456, ECH74115_2455, ECH74115_3646, ECH74115_3647, ECH74115_0854, ECH74115_3492, ECH74115_0478, ECH74115_0657